Lactobacillus crispatus strain VMC1 (Tjmoutinho/Lactobacillus): Propanoate metabolism
Organism: Lactobacillus crispatus
6 reactions and 10 genes.
The model file names no subsystems; reactions are grouped by the subsystem or pathway that their identifiers have in BiGG, VMH, KEGG or MetaCyc, so a group may be only a fragment of its pathway.

- Pyruvate + D-methylmalonyl-CoA <=> Oxaloacetate + Propionyl-CoA in the cytosol. (S)-2-Methyl-3-oxopropanoyl-CoA:pyruvate carboxyltransferase (EC 2.1.3.1), encoded by 47770__SBML_DOTSBML_DOT__peg.1301.
- Pyruvate + Malonyl-CoA <=> Acetyl-CoA + Oxaloacetate in the cytosol. Malonyl-CoA:pyruvate carboxytransferase (EC 2.1.3.1), encoded by 47770__SBML_DOTSBML_DOT__peg.1301.
- Phosphate + Propionyl-CoA <=> CoA + Propionyl phosphate in the cytosol. propanoyl-CoA:phosphate propanoyltransferase (EC 2.3.1.-, 2.3.1.222, 2.3.1.8), encoded by 47770__SBML_DOTSBML_DOT__peg.2072.
- ATP + Propionate <=> ADP + Propionyl phosphate in the cytosol. ATP:propanoate phosphotransferase (EC 2.7.2.1, 2.7.2.15), encoded by 47770__SBML_DOTSBML_DOT__peg.135 or 47770__SBML_DOTSBML_DOT__peg.1537 or 47770__SBML_DOTSBML_DOT__peg.1612 or 47770__SBML_DOTSBML_DOT__peg.1836.
- NADP + CoA + 3-Oxopropanoate <=> NADPH + H+ + Malonyl-CoA in the cytosol. 3-oxopropanoate:NADP+ oxidoreductase (CoA-malonylating) (EC 1.2.1.-, 1.2.1.18, 1.2.1.75), encoded by 47770__SBML_DOTSBML_DOT__peg.1982.
- NAD + 2-Hydroxybutyrate <=> NADH + H+ + 2-Oxobutyrate in the cytosol. 2-Hydroxybutyrate:NAD+ oxidoreductase (EC 1.1.1.27), encoded by 47770__SBML_DOTSBML_DOT__peg.1711 or 47770__SBML_DOTSBML_DOT__peg.2151 or 47770__SBML_DOTSBML_DOT__peg.763.